# Fatty acid metabolism - Roseobacter litoralis
KEGG pathway rli01212
Organism: Roseobacter litoralis (Prokaryotes > Bacteria > Alphaproteobacteria > Roseobacter)
Derived from the reference map by orthology, which does not show that the pathway is active here.
Class: Pathway map

Fatty acid biosynthesis, elongation (module M00083, complete in this genome):
(1) Acetyl-[acyl-carrier protein] + Malonyl-[acyl-carrier protein] => Acetoacetyl-[acp]. Acetyl-[acyl-carrier protein] + Malonyl-[acyl-carrier protein] <=> Acetoacetyl-[acp] + CO2 + Acyl-carrier protein (R04355, EC 2.3.1.179, 2.3.1.41). Catalysed by 3-oxoacyl-[acyl-carrier-protein] synthase I: fabB (RLO149_c005080); 3-oxoacyl-[acyl-carrier-protein] synthase II: fabF2 (RLO149_c013970).
(2) Acetoacetyl-[acp] => (3R)-3-Hydroxybutanoyl-[acyl-carrier protein]. (3R)-3-Hydroxybutanoyl-[acyl-carrier protein] + NADP+ <=> Acetoacetyl-[acp] + NADPH + H+ (R04533, EC 1.1.1.100). Catalysed by 3-oxoacyl-[acyl-carrier protein] reductase: fabG2 (RLO149_c004420), RLO149_c008570, fabG1 (RLO149_c013940), RLO149_c024810, RLO149_c025300, RLO149_p940280.
(3) (3R)-3-Hydroxybutanoyl-[acyl-carrier protein] => But-2-enoyl-[acyl-carrier protein]. (3R)-3-Hydroxybutanoyl-[acyl-carrier protein] <=> But-2-enoyl-[acyl-carrier protein] + H2O (R04428, EC 4.2.1.59). Catalysed by 3-hydroxyacyl-[acyl-carrier protein] dehydratase / trans-2-decenoyl-[acyl-carrier protein] isomerase: fabA (RLO149_c005090); 3-hydroxyacyl-[acyl-carrier-protein] dehydratase: fabZ (RLO149_c019630).
(4) But-2-enoyl-[acyl-carrier protein] => Butyryl-[acp]. Butyryl-[acp] + NAD+ <=> But-2-enoyl-[acyl-carrier protein] + NADH + H+ (R04429, EC 1.3.1.9). Catalysed by enoyl-[acyl-carrier protein] reductase I: fabI1 (RLO149_c005070), fabI2 (RLO149_c024210). Alternatively: Butyryl-[acp] + NADP+ <=> But-2-enoyl-[acyl-carrier protein] + NADPH + H+ (R04430, EC 1.3.1.10). Catalysed by enoyl-[acyl-carrier protein] reductase I: fabI1, fabI2.
(5) Butyryl-[acp] + Malonyl-[acyl-carrier protein] => 3-Oxohexanoyl-[acp]. Butyryl-[acp] + Malonyl-[acyl-carrier protein] <=> 3-Oxohexanoyl-[acp] + CO2 + Acyl-carrier protein (R04952, EC 2.3.1.179, 2.3.1.41). Catalysed by 3-oxoacyl-[acyl-carrier-protein] synthase I: fabB; 3-oxoacyl-[acyl-carrier-protein] synthase II: fabF2.
(6) 3-Oxohexanoyl-[acp] => (3R)-3-Hydroxyhexanoyl-[acyl-carrier protein]. (3R)-3-Hydroxyhexanoyl-[acyl-carrier protein] + NADP+ <=> 3-Oxohexanoyl-[acp] + NADPH + H+ (R04953, EC 1.1.1.100). Catalysed by 3-oxoacyl-[acyl-carrier protein] reductase: fabG2, RLO149_c008570, fabG1, RLO149_c024810, RLO149_c025300, RLO149_p940280.
(7) (3R)-3-Hydroxyhexanoyl-[acyl-carrier protein] => trans-Hex-2-enoyl-[acp]. (3R)-3-Hydroxyhexanoyl-[acyl-carrier protein] <=> trans-Hex-2-enoyl-[acp] + H2O (R04954, EC 4.2.1.59). Catalysed by 3-hydroxyacyl-[acyl-carrier protein] dehydratase / trans-2-decenoyl-[acyl-carrier protein] isomerase: fabA; 3-hydroxyacyl-[acyl-carrier-protein] dehydratase: fabZ.
(8) trans-Hex-2-enoyl-[acp] => Hexanoyl-[acp]. Hexanoyl-[acp] + NAD+ <=> trans-Hex-2-enoyl-[acp] + NADH + H+ (R04955, EC 1.3.1.9). Catalysed by enoyl-[acyl-carrier protein] reductase I: fabI1, fabI2. Alternatively: Hexanoyl-[acp] + NADP+ <=> trans-Hex-2-enoyl-[acp] + NADPH + H+ (R04956, EC 1.3.1.10). Catalysed by enoyl-[acyl-carrier protein] reductase I: fabI1, fabI2.
(9) Hexanoyl-[acp] + Malonyl-[acyl-carrier protein] => 3-Oxooctanoyl-[acp]. Hexanoyl-[acp] + Malonyl-[acyl-carrier protein] <=> 3-Oxooctanoyl-[acp] + CO2 + Acyl-carrier protein (R04957, EC 2.3.1.179, 2.3.1.41). Catalysed by 3-oxoacyl-[acyl-carrier-protein] synthase I: fabB; 3-oxoacyl-[acyl-carrier-protein] synthase II: fabF2.
(10) 3-Oxooctanoyl-[acp] => (3R)-3-Hydroxyoctanoyl-[acyl-carrier protein]. (3R)-3-Hydroxyoctanoyl-[acyl-carrier protein] + NADP+ <=> 3-Oxooctanoyl-[acp] + NADPH + H+ (R04536, EC 1.1.1.100). Catalysed by 3-oxoacyl-[acyl-carrier protein] reductase: fabG2, RLO149_c008570, fabG1, RLO149_c024810, RLO149_c025300, RLO149_p940280.
(11) (3R)-3-Hydroxyoctanoyl-[acyl-carrier protein] => trans-Oct-2-enoyl-[acp]. (3R)-3-Hydroxyoctanoyl-[acyl-carrier protein] <=> trans-Oct-2-enoyl-[acp] + H2O (R04537, EC 4.2.1.59). Catalysed by 3-hydroxyacyl-[acyl-carrier protein] dehydratase / trans-2-decenoyl-[acyl-carrier protein] isomerase: fabA; 3-hydroxyacyl-[acyl-carrier-protein] dehydratase: fabZ.
(12) trans-Oct-2-enoyl-[acp] => Octanoyl-[acp]. Octanoyl-[acp] + NAD+ <=> trans-Oct-2-enoyl-[acp] + NADH + H+ (R04958, EC 1.3.1.9). Catalysed by enoyl-[acyl-carrier protein] reductase I: fabI1, fabI2. Alternatively: Octanoyl-[acp] + NADP+ <=> trans-Oct-2-enoyl-[acp] + NADPH + H+ (R04959, EC 1.3.1.10). Catalysed by enoyl-[acyl-carrier protein] reductase I: fabI1, fabI2.
(13) Octanoyl-[acp] + Malonyl-[acyl-carrier protein] => 3-Oxodecanoyl-[acp]. Octanoyl-[acp] + Malonyl-[acyl-carrier protein] <=> 3-Oxodecanoyl-[acp] + CO2 + Acyl-carrier protein (R04960, EC 2.3.1.179, 2.3.1.41). Catalysed by 3-oxoacyl-[acyl-carrier-protein] synthase I: fabB; 3-oxoacyl-[acyl-carrier-protein] synthase II: fabF2.
(14) 3-Oxodecanoyl-[acp] => (3R)-3-Hydroxydecanoyl-[acyl-carrier protein]. (3R)-3-Hydroxydecanoyl-[acyl-carrier protein] + NADP+ <=> 3-Oxodecanoyl-[acp] + NADPH (R04534, EC 1.1.1.100). Catalysed by 3-oxoacyl-[acyl-carrier protein] reductase: fabG2, RLO149_c008570, fabG1, RLO149_c024810, RLO149_c025300, RLO149_p940280.
(15) (3R)-3-Hydroxydecanoyl-[acyl-carrier protein] => trans-Dec-2-enoyl-[acp]. (3R)-3-Hydroxydecanoyl-[acyl-carrier protein] <=> trans-Dec-2-enoyl-[acp] + H2O (R04535, EC 4.2.1.59). Catalysed by 3-hydroxyacyl-[acyl-carrier protein] dehydratase / trans-2-decenoyl-[acyl-carrier protein] isomerase: fabA; 3-hydroxyacyl-[acyl-carrier-protein] dehydratase: fabZ.
(16) trans-Dec-2-enoyl-[acp] => Decanoyl-[acp]. Decanoyl-[acp] + NAD+ <=> trans-Dec-2-enoyl-[acp] + NADH + H+ (R04961, EC 1.3.1.9). Catalysed by enoyl-[acyl-carrier protein] reductase I: fabI1, fabI2. Alternatively: Decanoyl-[acp] + NADP+ <=> trans-Dec-2-enoyl-[acp] + NADPH + H+ (R04962, EC 1.3.1.10). Catalysed by enoyl-[acyl-carrier protein] reductase I: fabI1, fabI2.
(17) Decanoyl-[acp] + Malonyl-[acyl-carrier protein] => 3-Oxododecanoyl-[acp]. Decanoyl-[acp] + Malonyl-[acyl-carrier protein] <=> 3-Oxododecanoyl-[acp] + CO2 + Acyl-carrier protein (R04963, EC 2.3.1.179, 2.3.1.41). Catalysed by 3-oxoacyl-[acyl-carrier-protein] synthase I: fabB; 3-oxoacyl-[acyl-carrier-protein] synthase II: fabF2.
(18) 3-Oxododecanoyl-[acp] => (3R)-3-Hydroxydodecanoyl-[acyl-carrier protein]. (3R)-3-Hydroxydodecanoyl-[acyl-carrier protein] + NADP+ <=> 3-Oxododecanoyl-[acp] + NADPH + H+ (R04964, EC 1.1.1.100). Catalysed by 3-oxoacyl-[acyl-carrier protein] reductase: fabG2, RLO149_c008570, fabG1, RLO149_c024810, RLO149_c025300, RLO149_p940280.
(19) (3R)-3-Hydroxydodecanoyl-[acyl-carrier protein] => trans-Dodec-2-enoyl-[acp]. (3R)-3-Hydroxydodecanoyl-[acyl-carrier protein] <=> trans-Dodec-2-enoyl-[acp] + H2O (R04965, EC 4.2.1.59). Catalysed by 3-hydroxyacyl-[acyl-carrier protein] dehydratase / trans-2-decenoyl-[acyl-carrier protein] isomerase: fabA; 3-hydroxyacyl-[acyl-carrier-protein] dehydratase: fabZ.
(20) trans-Dodec-2-enoyl-[acp] => Dodecanoyl-[acyl-carrier protein]. Dodecanoyl-[acyl-carrier protein] + NAD+ <=> trans-Dodec-2-enoyl-[acp] + NADH + H+ (R04724, EC 1.3.1.9). Catalysed by enoyl-[acyl-carrier protein] reductase I: fabI1, fabI2. Alternatively: Dodecanoyl-[acyl-carrier protein] + NADP+ <=> trans-Dodec-2-enoyl-[acp] + NADPH + H+ (R04725, EC 1.3.1.10). Catalysed by enoyl-[acyl-carrier protein] reductase I: fabI1, fabI2.
(21) Dodecanoyl-[acyl-carrier protein] + Malonyl-[acyl-carrier protein] => 3-Oxotetradecanoyl-[acp]. Dodecanoyl-[acyl-carrier protein] + Malonyl-[acyl-carrier protein] <=> 3-Oxotetradecanoyl-[acp] + CO2 + Acyl-carrier protein (R04726, EC 2.3.1.179, 2.3.1.41). Catalysed by 3-oxoacyl-[acyl-carrier-protein] synthase I: fabB; 3-oxoacyl-[acyl-carrier-protein] synthase II: fabF2.
(22) 3-Oxotetradecanoyl-[acp] => (3R)-3-Hydroxytetradecanoyl-[acyl-carrier protein]. (3R)-3-Hydroxytetradecanoyl-[acyl-carrier protein] + NADP+ <=> 3-Oxotetradecanoyl-[acp] + NADPH + H+ (R04566, EC 1.1.1.100). Catalysed by 3-oxoacyl-[acyl-carrier protein] reductase: fabG2, RLO149_c008570, fabG1, RLO149_c024810, RLO149_c025300, RLO149_p940280.
(23) (3R)-3-Hydroxytetradecanoyl-[acyl-carrier protein] => trans-Tetradec-2-enoyl-[acp]. (3R)-3-Hydroxytetradecanoyl-[acyl-carrier protein] <=> trans-Tetradec-2-enoyl-[acp] + H2O (R04568, EC 4.2.1.59). Catalysed by 3-hydroxyacyl-[acyl-carrier protein] dehydratase / trans-2-decenoyl-[acyl-carrier protein] isomerase: fabA; 3-hydroxyacyl-[acyl-carrier-protein] dehydratase: fabZ.
(24) trans-Tetradec-2-enoyl-[acp] => Tetradecanoyl-[acp]. Tetradecanoyl-[acp] + NAD+ <=> trans-Tetradec-2-enoyl-[acp] + NADH + H+ (R04966, EC 1.3.1.9). Catalysed by enoyl-[acyl-carrier protein] reductase I: fabI1, fabI2. Alternatively: Tetradecanoyl-[acp] + NADP+ <=> trans-Tetradec-2-enoyl-[acp] + NADPH + H+ (R04967, EC 1.3.1.10). Catalysed by enoyl-[acyl-carrier protein] reductase I: fabI1, fabI2.
(25) Tetradecanoyl-[acp] + Malonyl-[acyl-carrier protein] => 3-Oxohexadecanoyl-[acp]. Tetradecanoyl-[acp] + Malonyl-[acyl-carrier protein] <=> 3-Oxohexadecanoyl-[acp] + CO2 + Acyl-carrier protein (R04968, EC 2.3.1.179, 2.3.1.41). Catalysed by 3-oxoacyl-[acyl-carrier-protein] synthase I: fabB; 3-oxoacyl-[acyl-carrier-protein] synthase II: fabF2.
(26) 3-Oxohexadecanoyl-[acp] => (3R)-3-Hydroxypalmitoyl-[acyl-carrier protein]. (3R)-3-Hydroxypalmitoyl-[acyl-carrier protein] + NADP+ <=> 3-Oxohexadecanoyl-[acp] + NADPH + H+ (R04543, EC 1.1.1.100). Catalysed by 3-oxoacyl-[acyl-carrier protein] reductase: fabG2, RLO149_c008570, fabG1, RLO149_c024810, RLO149_c025300, RLO149_p940280.
(27) (3R)-3-Hydroxypalmitoyl-[acyl-carrier protein] => trans-Hexadec-2-enoyl-[acp]. (3R)-3-Hydroxypalmitoyl-[acyl-carrier protein] <=> trans-Hexadec-2-enoyl-[acp] + H2O (R04544, EC 4.2.1.59). Catalysed by 3-hydroxyacyl-[acyl-carrier protein] dehydratase / trans-2-decenoyl-[acyl-carrier protein] isomerase: fabA; 3-hydroxyacyl-[acyl-carrier-protein] dehydratase: fabZ.
(28) trans-Hexadec-2-enoyl-[acp] => Hexadecanoyl-[acp]. Hexadecanoyl-[acp] + NAD+ <=> trans-Hexadec-2-enoyl-[acp] + NADH + H+ (R04969, EC 1.3.1.9). Catalysed by enoyl-[acyl-carrier protein] reductase I: fabI1, fabI2. Alternatively: Hexadecanoyl-[acp] + NADP+ <=> trans-Hexadec-2-enoyl-[acp] + NADPH + H+ (R04970, EC 1.3.1.10). Catalysed by enoyl-[acyl-carrier protein] reductase I: fabI1, fabI2.

Fatty acid biosynthesis, initiation (module M00082, complete in this genome):
(1) Acetyl-CoA => Malonyl-CoA. ATP + Acetyl-CoA + HCO3- <=> ADP + Orthophosphate + Malonyl-CoA (R00742, EC 6.4.1.2). Catalysed by acetyl-CoA carboxylase, biotin carboxylase subunit: accC1 (RLO149_c015900); acetyl-CoA carboxylase carboxyl transferase subunit alpha: accA (RLO149_c002040); acetyl-CoA carboxylase carboxyl transferase subunit beta: accD (RLO149_c042570); acetyl-CoA carboxylase biotin carboxyl carrier protein: RLO149_c015910.
(2) Malonyl-CoA => Malonyl-[acyl-carrier protein]. Malonyl-CoA + Acyl-carrier protein <=> CoA + Malonyl-[acyl-carrier protein] (R01626, EC 2.3.1.39). Catalysed by [acyl-carrier-protein] S-malonyltransferase: fabD (RLO149_c013930), RLO149_c015140.
(3) From the substrate of step 1: Acetyl-CoA => Acetyl-[acyl-carrier protein]. Reaction R01624. No gene is listed for this step.
(4) Acetyl-[acyl-carrier protein] + Malonyl-[acyl-carrier protein] => Acetoacetyl-[acp]. Reaction R04355 (fabB, fabF2), as in step 1 of module M00083.
* Alternative to steps 3-4: Acetyl-CoA + Malonyl-[acyl-carrier protein] => Acetoacetyl-[acp]. Acetyl-CoA + Malonyl-[acyl-carrier protein] <=> Acetoacetyl-[acp] + CoA + CO2 (R10707, EC 2.3.1.180). Catalysed by 3-oxoacyl-[acyl-carrier-protein] synthase III: fabH (RLO149_c023840).

beta-Oxidation (module M00087, partly present):
(1) Palmitoyl-CoA => trans-Hexadec-2-enoyl-CoA. Palmitoyl-CoA + FAD <=> trans-Hexadec-2-enoyl-CoA + FADH2 (R01279, EC 1.3.8.7, 1.3.8.8). Catalysed by acyl-CoA dehydrogenase: RLO149_c000740, RLO149_c012090; long-chain-acyl-CoA dehydrogenase: RLO149_c004680.
(2) trans-Hexadec-2-enoyl-CoA <=> (S)-3-Hydroxyhexadecanoyl-CoA. (S)-3-Hydroxyhexadecanoyl-CoA <=> trans-Hexadec-2-enoyl-CoA + H2O (R04738, EC 4.2.1.17). Catalysed by 3-hydroxyacyl-CoA dehydrogenase / enoyl-CoA hydratase / 3-hydroxybutyryl-CoA epimerase: fadJ (RLO149_c004640).
(3) (S)-3-Hydroxyhexadecanoyl-CoA <=> 3-Oxopalmitoyl-CoA. (S)-3-Hydroxyhexadecanoyl-CoA + NAD+ <=> 3-Oxopalmitoyl-CoA + NADH + H+ (R04737, EC 1.1.1.35). Catalysed by 3-hydroxyacyl-CoA dehydrogenase / enoyl-CoA hydratase / 3-hydroxybutyryl-CoA epimerase: fadJ.
(4) 3-Oxopalmitoyl-CoA <=> Tetradecanoyl-CoA + Acetyl-CoA. Reaction R03991. No gene is listed for this step.
(5) Tetradecanoyl-CoA => trans-Tetradec-2-enoyl-CoA. Tetradecanoyl-CoA + FAD <=> trans-Tetradec-2-enoyl-CoA + FADH2 (R03990, EC 1.3.8.7, 1.3.8.8). Catalysed by acyl-CoA dehydrogenase: RLO149_c000740, RLO149_c012090; long-chain-acyl-CoA dehydrogenase: RLO149_c004680.
(6) trans-Tetradec-2-enoyl-CoA <=> (S)-3-Hydroxytetradecanoyl-CoA. (S)-3-Hydroxytetradecanoyl-CoA <=> trans-Tetradec-2-enoyl-CoA + H2O (R04740, EC 4.2.1.17). Catalysed by 3-hydroxyacyl-CoA dehydrogenase / enoyl-CoA hydratase / 3-hydroxybutyryl-CoA epimerase: fadJ.
(7) (S)-3-Hydroxytetradecanoyl-CoA <=> 3-Oxotetradecanoyl-CoA. (S)-3-Hydroxytetradecanoyl-CoA + NAD+ <=> 3-Oxotetradecanoyl-CoA + NADH (R04739, EC 1.1.1.35). Catalysed by 3-hydroxyacyl-CoA dehydrogenase / enoyl-CoA hydratase / 3-hydroxybutyryl-CoA epimerase: fadJ.
(8) 3-Oxotetradecanoyl-CoA <=> Lauroyl-CoA + Acetyl-CoA. Reaction R03858. No gene is listed for this step.
(9) Lauroyl-CoA => 2-trans-Dodecenoyl-CoA. Lauroyl-CoA + FAD <=> 2-trans-Dodecenoyl-CoA + FADH2 (R03857, EC 1.3.8.7, 1.3.8.8). Catalysed by acyl-CoA dehydrogenase: RLO149_c000740, RLO149_c012090; long-chain-acyl-CoA dehydrogenase: RLO149_c004680.
(10) 2-trans-Dodecenoyl-CoA <=> (S)-3-Hydroxydodecanoyl-CoA. (S)-3-Hydroxydodecanoyl-CoA <=> 2-trans-Dodecenoyl-CoA + H2O (R04170, EC 4.2.1.17). Catalysed by 3-hydroxyacyl-CoA dehydrogenase / enoyl-CoA hydratase / 3-hydroxybutyryl-CoA epimerase: fadJ.
(11) (S)-3-Hydroxydodecanoyl-CoA <=> 3-Oxododecanoyl-CoA. (S)-3-Hydroxydodecanoyl-CoA + NAD+ <=> 3-Oxododecanoyl-CoA + NADH + H+ (R04741, EC 1.1.1.35). Catalysed by 3-hydroxyacyl-CoA dehydrogenase / enoyl-CoA hydratase / 3-hydroxybutyryl-CoA epimerase: fadJ.
(12) 3-Oxododecanoyl-CoA <=> Decanoyl-CoA + Acetyl-CoA. Reaction R04742. No gene is listed for this step.
(13) Decanoyl-CoA => trans-Dec-2-enoyl-CoA. Decanoyl-CoA + FAD <=> trans-Dec-2-enoyl-CoA + FADH2 (R04754, EC 1.3.8.7, 1.3.8.8). Catalysed by acyl-CoA dehydrogenase: RLO149_c000740, RLO149_c012090; long-chain-acyl-CoA dehydrogenase: RLO149_c004680.
(14) trans-Dec-2-enoyl-CoA <=> (S)-Hydroxydecanoyl-CoA. (S)-Hydroxydecanoyl-CoA <=> trans-Dec-2-enoyl-CoA + H2O (R04744, EC 4.2.1.17). Catalysed by 3-hydroxyacyl-CoA dehydrogenase / enoyl-CoA hydratase / 3-hydroxybutyryl-CoA epimerase: fadJ.
(15) (S)-Hydroxydecanoyl-CoA <=> 3-Oxodecanoyl-CoA. Reaction R04743. No gene is listed for this step.
(16) 3-Oxodecanoyl-CoA <=> Octanoyl-CoA + Acetyl-CoA. Reaction R03778. No gene is listed for this step.
(17) Octanoyl-CoA => trans-Oct-2-enoyl-CoA. Octanoyl-CoA + FAD <=> trans-Oct-2-enoyl-CoA + FADH2 (R03777, EC 1.3.8.7, 1.3.8.8). Catalysed by acyl-CoA dehydrogenase: RLO149_c000740, RLO149_c012090; long-chain-acyl-CoA dehydrogenase: RLO149_c004680.
(18) trans-Oct-2-enoyl-CoA <=> (S)-3-Hydroxyoctanoyl-CoA. (S)-3-Hydroxyoctanoyl-CoA <=> trans-Oct-2-enoyl-CoA + H2O (R04746, EC 4.2.1.17). Catalysed by 3-hydroxyacyl-CoA dehydrogenase / enoyl-CoA hydratase / 3-hydroxybutyryl-CoA epimerase: fadJ.
(19) (S)-3-Hydroxyoctanoyl-CoA <=> 3-Oxooctanoyl-CoA. (S)-3-Hydroxyoctanoyl-CoA + NAD+ <=> 3-Oxooctanoyl-CoA + NADH + H+ (R04745, EC 1.1.1.35). Catalysed by 3-hydroxyacyl-CoA dehydrogenase / enoyl-CoA hydratase / 3-hydroxybutyryl-CoA epimerase: fadJ.
(20) 3-Oxooctanoyl-CoA <=> Hexanoyl-CoA + Acetyl-CoA. Reaction R04747. No gene is listed for this step.
(21) Hexanoyl-CoA => trans-Hex-2-enoyl-CoA. Hexanoyl-CoA + FAD <=> trans-Hex-2-enoyl-CoA + FADH2 (R04751, EC 1.3.8.7, 1.3.8.8). Catalysed by acyl-CoA dehydrogenase: RLO149_c000740, RLO149_c012090; long-chain-acyl-CoA dehydrogenase: RLO149_c004680.
(22) trans-Hex-2-enoyl-CoA <=> (S)-Hydroxyhexanoyl-CoA. (S)-Hydroxyhexanoyl-CoA <=> trans-Hex-2-enoyl-CoA + H2O (R04749, EC 4.2.1.17). Catalysed by 3-hydroxyacyl-CoA dehydrogenase / enoyl-CoA hydratase / 3-hydroxybutyryl-CoA epimerase: fadJ.
(23) (S)-Hydroxyhexanoyl-CoA <=> 3-Oxohexanoyl-CoA. (S)-Hydroxyhexanoyl-CoA + NAD+ <=> 3-Oxohexanoyl-CoA + NADH + H+ (R04748, EC 1.1.1.35). Catalysed by 3-hydroxyacyl-CoA dehydrogenase / enoyl-CoA hydratase / 3-hydroxybutyryl-CoA epimerase: fadJ.
(24) 3-Oxohexanoyl-CoA <=> Butanoyl-CoA + Acetyl-CoA. Acetyl-CoA + Butanoyl-CoA <=> CoA + 3-Oxohexanoyl-CoA (R01177, EC 2.3.1.9). Catalysed by acetyl-CoA C-acetyltransferase: fadA (RLO149_c004660), phbA1 (RLO149_c027520), thlA (RLO149_c039150), phbA2 (RLO149_c044530).
(25) Butanoyl-CoA <=> Crotonoyl-CoA. Butanoyl-CoA + FAD <=> FADH2 + Crotonoyl-CoA (R01175, EC 1.3.8.7). Catalysed by acyl-CoA dehydrogenase: RLO149_c000740, RLO149_c012090.
(26) Crotonoyl-CoA <=> (S)-3-Hydroxybutanoyl-CoA. (S)-3-Hydroxybutanoyl-CoA <=> Crotonoyl-CoA + H2O (R03026, EC 4.2.1.17). Catalysed by 3-hydroxyacyl-CoA dehydrogenase / enoyl-CoA hydratase / 3-hydroxybutyryl-CoA epimerase: fadJ.
(27) (S)-3-Hydroxybutanoyl-CoA <=> Acetoacetyl-CoA. (S)-3-Hydroxybutanoyl-CoA + NAD+ <=> Acetoacetyl-CoA + NADH + H+ (R01975, EC 1.1.1.35). Catalysed by 3-hydroxyacyl-CoA dehydrogenase / enoyl-CoA hydratase / 3-hydroxybutyryl-CoA epimerase: fadJ.
(28) Acetoacetyl-CoA <=> Acetyl-CoA. 2 Acetyl-CoA <=> CoA + Acetoacetyl-CoA (R00238, EC 2.3.1.9). Catalysed by acetyl-CoA C-acetyltransferase: fadA, phbA1, thlA, phbA2.

Further reactions:
* Hexadecanoic acid => Palmitoyl-CoA. ATP + Hexadecanoic acid + CoA <=> AMP + Palmitoyl-CoA + Diphosphate (R01280, EC 6.2.1.3). Catalysed by long-chain-fatty-acid---CoA ligase: RLO149_c015920, RLO149_c017330, RLO149_c038410, fadD (RLO149_c040610).
* Hexadecanoyl-[acp] => 3-Oxostearoyl-[acp]. Hexadecanoyl-[acp] + Malonyl-[acyl-carrier protein] <=> 3-Oxostearoyl-[acp] + Acyl-carrier protein + CO2 (R07762, EC 2.3.1.179, 2.3.1.41). Catalysed by 3-oxoacyl-[acyl-carrier-protein] synthase I: fabB; 3-oxoacyl-[acyl-carrier-protein] synthase II: fabF2.
* 3-Oxostearoyl-[acp] => (3R)-3-Hydroxyoctadecanoyl-[acyl-carrier protein]. 3-Oxostearoyl-[acp] + NADPH + H+ <=> (3R)-3-Hydroxyoctadecanoyl-[acyl-carrier protein] + NADP+ (R07763, EC 1.1.1.100). Catalysed by 3-oxoacyl-[acyl-carrier protein] reductase: fabG2, RLO149_c008570, fabG1, RLO149_c024810, RLO149_c025300, RLO149_p940280.
* (3R)-3-Hydroxyoctadecanoyl-[acyl-carrier protein] => (2E)-Octadecenoyl-[acp]. (3R)-3-Hydroxyoctadecanoyl-[acyl-carrier protein] <=> (2E)-Octadecenoyl-[acp] + H2O (R07764, EC 2.3.1.-, 4.2.1.-). Catalysed by 3-hydroxyacyl-[acyl-carrier-protein] dehydratase: fabZ.
* (2E)-Octadecenoyl-[acp] => Octadecanoyl-[acyl-carrier protein]. (2E)-Octadecenoyl-[acp] + NADH + H+ <=> Octadecanoyl-[acyl-carrier protein] + NAD+ (R07765, EC 1.3.1.9). Catalysed by enoyl-[acyl-carrier protein] reductase I: fabI1, fabI2.

Modules complete in this genome:
* beta-Oxidation, acyl-CoA synthesis (M00086)
* Fatty acid biosynthesis, initiation (M00082)
* Fatty acid biosynthesis, elongation (M00083)
